iDMisotopomer (dmccloskey/SBaaS): Reactions with no subsystem
Organism: Escherichia coli str. K-12 substr. MG1655
3 reactions.

reaction | equation | compartment | EC | gene rule | PMID
E. coli biomass objective function (iJO1366) - WT - with 53.95 GAM estimate | 0.411184 L-Valine [cytoplasm] + 0.000335 NADPH [cytoplasm] + 0.092056 L-Histidine [cytoplasm] + 0.025612 dCTP [cytoplasm] + 0.005448 two disacharide linked murein units, tetrapeptide corsslinked tetrapeptide (A2pm->D-ala) (middle of chain) [periplasm] + 0.008253 magnesium [cytoplasm] + 0.000223 Protoheme [cytoplasm] + 0.437778 L-Leucine [cytoplasm] + 0.000223 10-Formyltetrahydrofolate [cytoplasm] + 0.000223 5-Methyltetrahydrofolate [cytoplasm] + 3e-06 lipoate (protein bound) [cytoplasm] + 0.209121 GTP [cytoplasm] + 0.012379 Ammonium [cytoplasm] + 0.000605 two disacharide linked murein units, tripeptide crosslinked tetrapeptide (A2pm->D-ala) (middle of chain) [periplasm] + 0.03327 Putrescine [cytoplasm] + 0.000223 Enterochelin [cytoplasm] + 3.1e-05 Malonyl-CoA [cytoplasm] + 0.000307 nickel [cytoplasm] + 0.088988 L-Cysteine [cytoplasm] + 0.024805 dATP [cytoplasm] + 0.012747 phosphatidylethanolamine (dioctadec-11-enoyl, n-C18:1) [periplasm] + 0.133993 L-Tyrosine [cytoplasm] + 0.214798 L-Proline [cytoplasm] + 0.000223 Reduced glutathione [cytoplasm] + 0.209684 L-Serine [cytoplasm] + 0.000223 5,6,7,8-Tetrahydrofolate [cytoplasm] + 7e-06 Molybdate [cytoplasm] + 0.255712 L-Glutamine [cytoplasm] + 0.000673 three disacharide linked murein units (tetrapeptide crosslinked tetrapeptide (A2pm->D-ala) & tetrapeptide corsslinked tetrapeptide (A2pm->D-ala)) (middle of chain) [periplasm] + 0.004952 Calcium [cytoplasm] + 0.024732 phosphatidylethanolamine (dihexadec-9enoyl, n-C16:1) [periplasm] + 7e-06 molybdopterin cytosine dinucleotide [cytoplasm] + 0.004126 Sulfate [cytoplasm] + 0.000223 Pyridoxal 5'-phosphate [cytoplasm] + 0.000223 Menaquinol 8 [cytoplasm] + 0.246506 L-Threonine [cytoplasm] + 0.006744 Spermidine [cytoplasm] + 0.000223 Siroheme [cytoplasm] + 4.5e-05 NADH [cytoplasm] + 0.18569 potassium [cytoplasm] + 0.001961 Phosphatidylglycerol (dioctadec-11-enoyl, n-C18:1) [periplasm] + 0.255712 L-Glutamate [cytoplasm] + 0.129799 CTP [cytoplasm] + 0.000223 S-Adenosyl-L-methionine [cytoplasm] + 48.7529 H2O [cytoplasm] + 0.154187 Glycogen [cytoplasm] + 0.499149 L-Alanine [cytoplasm] + 2.4e-05 Co2+ [cytoplasm] + 0.28742 L-Arginine [cytoplasm] + 0.180021 L-Phenylalanine [cytoplasm] + 0.012366 phosphatidylethanolamine (dihexadecanoyl, n-C16:0) [cytoplasm] + 0.234232 L-Asparagine [cytoplasm] + 0.333448 L-Lysine [cytoplasm] + 0.006388 Fe2+ [cytoplasm] + 0.002944 cardiolipin (tetrahexadecanoyl, n-C16:0) [periplasm] + 0.004957 phosphatidylethanolamine (dioctadec-11-enoyl, n-C18:1) [cytoplasm] + 5.5e-05 Undecaprenyl diphosphate [cytoplasm] + 0.009618 phosphatidylethanolamine (dihexadec-9enoyl, n-C16:1) [cytoplasm] + 0.000116 bis-molybdopterin guanine dinucleotide [cytoplasm] + 0.000248 [4Fe-4S] iron-sulfur cluster [cytoplasm] + 0.005707 Phosphatidylglycerol (dihexadecanoyl, n-C16:0) [cytoplasm] + 0.000223 5,10-Methylenetetrahydrofolate [cytoplasm] + 0.000223 Heme O [cytoplasm] + 2e-06 Biotin [cytoplasm] + 0.000674 Cu2+ [cytoplasm] + 0.008151 core oligosaccharide lipid A [extracellular] + 54.12 ATP [cytoplasm] + 0.055234 L-Tryptophan [cytoplasm] + 0.031798 phosphatidylethanolamine (dihexadecanoyl, n-C16:0) [periplasm] + 0.00118 cardiolipin (tetraoctadec-11-enoyl, n-C18:1) [periplasm] + 0.000223 Adenosylcobalamin [cytoplasm] + 0.004952 Chloride [cytoplasm] + 0.007428 Fe3+ [cytoplasm] + 0.003805 Phosphatidylglycerol (dihexadec-9-enoyl, n-C16:1) [periplasm] + 0.000324 Zinc [cytoplasm] + 2.5e-05 [2Fe-2S] iron-sulfur cluster [cytoplasm] + 0.001345 two linked disacharide tripeptide murein units (uncrosslinked, middle of chain) [periplasm] + 0.595297 Glycine [cytoplasm] + 9.8e-05 Succinyl-CoA [cytoplasm] + 0.149336 L-Methionine [cytoplasm] + 0.001787 NAD+ [cytoplasm] + 0.025612 dGTP [cytoplasm] + 0.282306 L-Isoleucine [cytoplasm] + 0.000279 Acetyl-CoA [cytoplasm] + 0.000223 FAD [cytoplasm] + 0.234232 L-Aspartate [cytoplasm] + 0.000168 CoA [cytoplasm] + 0.000223 Ubiquinol-8 [cytoplasm] + 0.004892 Phosphatidylglycerol (dihexadecanoyl, n-C16:0) [periplasm] + 0.00229 cardiolipin (tetrahexadec-9-enoyl, n-C16:1) [periplasm] + 0.004439 Phosphatidylglycerol (dihexadec-9-enoyl, n-C16:1) [cytoplasm] + 0.140101 UTP [cytoplasm] + 0.000112 NADP+ [cytoplasm] + 0.000658 Mn2+ [cytoplasm] + 0.005381 two linked disacharide tetrapeptide murein units (uncrosslinked, middle of chain) [periplasm] + 0.002288 Phosphatidylglycerol (dioctadec-11-enoyl, n-C18:1) [cytoplasm] + 7e-06 molybdopterin guanine dinucleotide [cytoplasm] + 0.000223 Riboflavin [cytoplasm] + 0.000223 2-Demethylmenaquinol 8 [cytoplasm] + 0.000223 chorismate [cytoplasm] + 0.024805 dTTP [cytoplasm] + 0.000223 Thiamine diphosphate [cytoplasm] => 0.749831 Diphosphate [cytoplasm] + 53.95 H+ [cytoplasm] + 53.9459 Phosphate [cytoplasm] + 53.95 ADP [cytoplasm] | several | - | - | -
COtpp | carbon monoxide [cytoplasm] => carbon monoxide [periplasm] | several | - | - | -
COtex | carbon monoxide [periplasm] => carbon monoxide [extracellular] | several | - | - | -